kegg_model (ArnaudBelcour/kegg2bipartitegraph): Reactions with no subsystem (part 10 of 20)
Organism: an organism or community that the file does not name
4237 reactions and 851 genes.

- 3-Amino-5-[(4-hydroxyphenyl)methyl]-4,4-dimethylpyrrolidin-2-one + Oxygen => 5-[(4-Hydroxyphenyl)methyl]-3-imino-4,4-dimethylpyrrolidin-2-one + Hydrogen peroxide in the cytosol. R12685, no gene assigned.
- 5-[(4-Hydroxyphenyl)methyl]-3-imino-4,4-dimethylpyrrolidin-2-one + H2O => 5-[(4-Hydroxyphenyl)methyl]-4,4-dimethylpyrrolidine-2,3-dione + Ammonia in the cytosol. R12686, no gene assigned.
- 3-Amino-5-[(4-hydroxyphenyl)methyl]-4,4-dimethylpyrrolidin-2-one + Oxygen + H2O => 5-[(4-Hydroxyphenyl)methyl]-4,4-dimethylpyrrolidine-2,3-dione + Ammonia + Hydrogen peroxide in the cytosol. 3-amino-5-[(4-hydroxyphenyl)methyl]-4,4-dimethylpyrrolidin-2-one:oxygen oxidoreductase, no gene assigned.
- (+)-Thujan-3-ol + NAD+ => (+)-Thujan-3-one + NADH + H+ in the cytosol. (+)-thujan-3-ol:NAD+ oxidoreductase, no gene assigned.
- Asperlicin C + NADH + H+ + Oxygen => Asperlicin E + NAD+ + H2O in the cytosol. asperlicin C,NADH:oxygen oxidoreductase, no gene assigned.
- 4 Manganese(2+) + 2 Oxygen + 4 H2O => 4 Mn(IV)O2 + 8 H+ in the cytosol. manganese(II):oxygen oxidoreductase, no gene assigned.
- 3beta-Hydroxysteroid + NADP+ => 3-Oxosteroid + NADPH + H+ in the cytosol. 3beta-hydroxysteroid:NADP+ 3-oxidoreductase, no gene assigned.
- Geranyl diphosphate => (Z)-beta-Ocimene + Diphosphate in the cytosol. geranyl diphosphate diphosphate lyase [(Z)-beta-ocimene-forming], no gene assigned.
- Octanoic acid => gamma-Coniceine in the cytosol. rxn12152, no gene assigned.
- gamma-Coniceine + NADPH + H+ => Coniine + NADP+ in the cytosol. rxn12153, no gene assigned.
- CMP-N-acetylneuraminate + beta-D-Galactosyl-1,4-N-acetyl-D-glucosaminyl-glycoprotein => CMP + alpha-N-Acetylneuraminyl-2,3-beta-D-galactosyl-1,4-N-acetyl-D-glucosaminyl-glycoprotein in the cytosol. CMP-N-acetylneuraminate:beta-D-galactosyl-1,4-N-acetyl-D-glucosaminyl-glycoprotein alpha-2,3-N-acetylneuraminyltransferase, no gene assigned.
- Carbendazim + H2O => N-(1H-1,3-Benzodiazol-2-yl)carbamate + Methanol in the cytosol. R13239, no gene assigned.
- N-(1H-1,3-Benzodiazol-2-yl)carbamate => 2-Aminobenzimidazole + CO2 in the cytosol. R13240, no gene assigned.
- Thiomorpholine 3-carboxylate + NADP+ => 3,4-Dehydrothiomorpholine-3-carboxylate + NADPH + H+ in the cytosol. thiomorpholine-3-carboxylate:NADP+ 5,6-oxidoreductase, no gene assigned.
- Geranyl diphosphate => gamma-Terpinene + Diphosphate in the cytosol. geranyl-diphosphate diphosphate-lyase (cyclizing, gamma-terpinene-forming), no gene assigned.
- O-Phospho-D-serine + H2O => D-Serine + Orthophosphate in the cytosol. D-O-phosphoserine phosphohydrolase, no gene assigned.
- Chlorophyllide + 2 Oxygen + 2 NADPH + 2 H+ => Chlorophyllide b + 3 H2O + 2 NADP+ in the cytosol. chlorophyllide-a oxygenase, encoded by K13600.
- (4R)-4,2'-Dihydroxyisoflavan => Pterocarpan + H2O in the cytosol. (4R)-4,2'-dihydroxyisoflavan hydro-lyase (pterocarpan-forming), no gene assigned.
- 4-Hydroxybutyryl-CoA => Vinylacetyl-CoA + H2O in the cytosol. 4-hydroxybutanoyl-CoA hydro-lyase, no gene assigned.
- UDP-N-acetyl-alpha-D-glucosamine + UDP-glucuronate => Hyaluronate + UDP in the cytosol. R05327, no gene assigned.
- Hyaluronate => 3-(4-Deoxy-beta-D-gluc-4-enuronosyl)-N-acetyl-D-glucosamine in the cytosol. hyaluronate lyase, no gene assigned.
- Carbonic acid => CO2 + H2O in the cytosol. carbonate hydro-lyase (carbon-dioxide-forming);, encoded by K01672 or K01673 or K01674.
- N-Acyl-aromatic-L-amino acid + H2O => Aromatic amino acid + Carboxylate in the cytosol. N-acyl-aromatic-L-amino acid amidohydrolase (carboxylate-forming), no gene assigned.
- (MurNAc)1 (D-Ala-D-Ala-Lys-gamma-D-Glu-Ala)1 (PP-Und)1 + UDP-N-acetyl-D-glucosamine => (GlcNAc)1 (MurNAc)1 (D-Ala-D-Ala-Lys-gamma-D-Glu-Ala)1 (PP-Und)1 + UDP in the cytosol. R06173, encoded by K02563.
- (GlcNAc)1 (MurNAc)1 (D-Ala-D-Ala-Lys-gamma-D-Glu-Ala)1 (PP-Und)1 + (GlcNAc)1 (MurNAc)1 (*)1 (D-Ala-D-Ala-Lys-gamma-D-Glu-Ala)1 (PP-Und)1 => di-trans,poly-cis-Undecaprenyl diphosphate + (GlcNAc)1 (MurNAc)1 (*)1 (D-Ala-D-Ala-Lys-gamma-D-Glu-Ala)1 (PP-Und)1 in the cytosol. R06179, no gene assigned.
- 2-epi-5-epi-Valiolone + NAD+ => Demethylgadusol + NADH + H+ in the cytosol. 2-epi-5-epi-valiolone:NAD+ 2,3-oxidoreductase, no gene assigned.
- S-Adenosyl-L-methionine + Demethylgadusol => S-Adenosyl-L-homocysteine + Gadusol in the cytosol. S-adenosyl-L-methionine:demethylgadusol 2-O-methyltransferase, no gene assigned.
- 3alpha,7alpha,12alpha-Trihydroxy-5beta-cholestane + 6 Reduced adrenal ferredoxin + 6 H+ + 3 Oxygen => 3alpha,7alpha,12alpha-Trihydroxy-5beta-cholestanoate + 6 Oxidized adrenal ferredoxin + 4 H2O in the cytosol. 5beta-cholestane-3alpha,7alpha,12alpha-triol,adrenodoxin:oxygen oxidoreductase (26-hydroxylating), encoded by K00488.
- ATP + 3alpha,7alpha,12alpha-Trihydroxy-5beta-cholestanoate + CoA => AMP + Diphosphate + 3alpha,7alpha,12alpha-Trihydroxy-5beta-cholestanoyl-CoA in the cytosol. 3alpha,7alpha,12alpha-trihydroxy-5beta-cholestanate:CoA ligase (AMP-forming), encoded by K08748.
- 3alpha,7alpha,12alpha-Trihydroxy-5beta-cholestanoyl-CoA + FAD => (24E)-3alpha,7alpha,12alpha-Trihydroxy-5beta-cholest-24-enoyl-CoA + FADH2 in the cytosol. rxn03148, encoded by K00257.
- dTDP-2,6-dideoxy-L-glycero-hex-2-enos-4-ulose => dTDP-3,4-dioxo-2,6-dideoxy-L-glucose in the cytosol. R08591, no gene assigned.
- 2-Methylquinoline-3,4-diol + Oxygen => N-Acetylanthranilate + CO in the cytosol. 2-methylquinoline-3,4-diol 2,4-dioxygenase (carbon monoxide-forming), no gene assigned.
- Naringenin chalcone + Oxygen => Aureusidin + H2O in the cytosol. 2',4,4',6'-tetrahydroxychalcone:oxygen oxidoreductase, no gene assigned.
- Aureusidin => Bracteatin in the cytosol. rxn07801, no gene assigned.
- 2,4,6/3,5-Pentahydroxycyclohexanone => D-2,3-Diketo 4-deoxy-epi-inositol + H2O in the cytosol. R05659, encoded by K03335.
- Rifampicin + NADPH + Oxygen + H+ => 2-Hydroxy-2,27-secorifampicin + NADP+ + H2O in the cytosol. rifampicin:NADPH:oxygen oxidoreductase (2'-N-hydroxyrifampicin-forming), encoded by K21267.
- Fluoroacetaldehyde + NAD+ + H2O => Fluoroacetate + NADH + H+ in the cytosol. fluoroacetaldehyde:NAD+ oxidoreductase, no gene assigned.
- Isopregnanolone + NADP+ => 5alpha-Pregnane-3,20-dione + NADPH + H+ in the cytosol. 3beta-hydroxy-5alpha-steroid:NADP+ 3-oxidoreductase, no gene assigned.
- UDP-glucose + Anthocyanin => UDP + Anthocyanin 3'-O-beta-D-glucoside in the cytosol. UDP-glucose:anthocyanin 3'-O-beta-D-glucosyltransferase, no gene assigned.
- trans,trans-Farnesyl diphosphate => (2S,3R,6S,9S)-(-)-Protoillud-7-ene + Diphosphate in the cytosol. (2E,6E)-farnesyl-diphosphate diphosphate-lyase [cyclizing, (2S,3R,6S,9S)-(-)-protoillud-7-ene-forming], no gene assigned.
- N1-Acetylspermine + Oxygen + H2O => Spermidine + 3-Acetamidopropanal + Hydrogen peroxide in the cytosol. N1-acetylspermine:oxygen oxidoreductase (3-acetamidopropanal-forming), encoded by K00308 or K13367.
- S-Adenosylmethioninamine + Spermidine => 5'-Methylthioadenosine + N4-Aminopropylspermidine in the cytosol. S-adenosyl 3-(methylsulfanyl)propylamine:spermidine 3-aminopropyltransferase (N4-aminopropylspermidine synthesizing), no gene assigned.
- S-Adenosylmethioninamine + N4-Aminopropylspermidine => 5'-Methylthioadenosine + N4-Bis(aminopropyl)spermidine in the cytosol. S-adenosyl 3-(methylsulfanyl)propylamine:N4-aminopropylspermidine 3-aminopropyltransferase [N4-bis(aminopropyl)spermidine synthesizing], no gene assigned.
- 2 p-Coumaroyl-CoA + Spermidine => 2 CoA + N1,N8-Bis(4-coumaroyl)spermidine in the cytosol. 4-coumaroyl-CoA:spermidine N-(4-coumaroyl)transferase, no gene assigned.
- S-Adenosylmethioninamine + Spermidine => 5'-Methylthioadenosine + Thermospermine + H+ in the cytosol. S-adenosylmethioninamine:spermidine 3-aminopropyltransferase (thermospermine synthesizing), no gene assigned.
- Putrescine + Spermidine => sym-Homospermidine + 1,3-Diaminopropane in the cytosol. spermidine:putrescine 4-aminobutyltransferase (propane-1,3-diamine-forming), no gene assigned.
- S-Adenosylmethioninamine + 1,3-Diaminopropane => 5'-Methylthioadenosine + Norspermidine + H+ in the cytosol. S-adenosylmethioninamine:propane-1,3-diamine 3-aminopropyltransferase, no gene assigned.
- S-Adenosylmethioninamine + Norspermidine => 5'-Methylthioadenosine + Norspermine + H+ in the cytosol. S-adenosyl-3-(methylsulfanyl)propylamine:norspermidine 3-aminopropyltransferase, no gene assigned.
- S-Adenosylmethioninamine + Norspermine => 5'-Methylthioadenosine + Caldopentamine + H+ in the cytosol. S-adenosyl-3-(methylsulfanyl)propylamine:norspermine 3-aminopropyltransferase, no gene assigned.
- sym-Homospermidine + Oxygen + H+ => N-(4-Aminobutylpyrrolinium) ion + Hydrogen peroxide + Ammonia in the cytosol. R13138, no gene assigned.
- N-(4-Aminobutylpyrrolinium) ion + Oxygen + H2O => N-(4-Oxobutylpyrrolinium) ion + Ammonia + Hydrogen peroxide in the cytosol. R13139, no gene assigned.
- N-(4-Oxobutylpyrrolinium) ion => 1-Formylpyrrolizidine + H+ in the cytosol. R13140, no gene assigned.
- sym-Homospermidine + 2 Oxygen + H2O => 1-Formylpyrrolizidine + 2 Hydrogen peroxide + 2 Ammonia in the cytosol. homospermidine:oxygen oxidase (deaminating, cyclizing), no gene assigned.
- [eIF5A-precursor]-lysine + Spermidine => [eIF5A-precursor]-deoxyhypusine + 1,3-Diaminopropane in the cytosol. spermidine:eIF5A-lysine 4-aminobutyltransferase (propane-1,3-diamine-forming), no gene assigned.
- 2 S-Adenosylmethioninamine + Spermidine => 2 5'-Methylthioadenosine + N4-Bis(aminopropyl)spermidine in the cytosol. S-adenosyl 3-(methylsulfanyl)propylamine:spermidine 3-aminopropyltransferase [N4-bis(aminopropyl)spermidine synthesizing], no gene assigned.
- 2 Sinapoyl-CoA + Spermidine => 2 CoA + N1,N8-Bis(sinapoyl)spermidine in the cytosol. sinapoyl-CoA:spermidine N-sinapoyltransferase, no gene assigned.
- Spermidine + NAD+ => Dehydrospermidine + NADH + H+ in the cytosol. spermidine:NAD+ oxidoreductase, no gene assigned.
- Dehydrospermidine + [eIF5A-precursor]-lysine => N-(4-Aminobutylidene)-[eIF5A-precursor]-lysine + 1,3-Diaminopropane in the cytosol. dehydrospermidine:[enzyme]-lysine N-4-aminobutylidenetransferase, no gene assigned.
- N-(4-Aminobutylidene)-[eIF5A-precursor]-lysine + NADH + H+ => [eIF5A-precursor]-deoxyhypusine + NAD+ in the cytosol. [eIF5A-precursor]-deoxyhypusine:NAD+ oxidoreductase, no gene assigned.
- N-(4-Aminobutylidene)-[eIF5A-precursor]-lysine + [eIF5A-precursor]-lysine => N-(4-Aminobutylidene)-[eIF5A-precursor]-lysine + [eIF5A-precursor]-lysine in the cytosol. N-(4-aminobutylidene)-[enzyme]-lysine:[eIF5A-precursor]-lysine N-4-aminobutylidenetransferase, no gene assigned.
- dTDP-glucose + 2 NADP+ + H2O => dTDP-D-glucuronate + 2 NADPH + 2 H+ in the cytosol. dTDP-D-glucose dehydrogenase, plant, no gene assigned.
- (R)-2-Methylpyrrolidine + NADP+ => 2-Methyl-1-pyrroline + NADPH + H+ in the cytosol. (R)-2-methylpyrrolidine:NADP+ 2-oxidoreductase, no gene assigned.
- 3-Hydroxyanthranilate + Oxygen => 6-Imino-5-oxocyclohexa-1,3-dienecarboxylate + Hydrogen peroxide in the cytosol. 3-hydroxyanthranilate:oxygen oxidoreductase, no gene assigned.
- D-Mannitol 1-phosphate + NADP+ => D-Mannose 6-phosphate + NADPH + H+ in the cytosol. D-mannitol-1-phosphate:NADP+ 6-oxidoreductase, no gene assigned.
- trans,trans-Farnesyl diphosphate + H2O => (+)-T-Muurolol + Diphosphate in the cytosol. (2E,6E)-farnesyl-diphosphate diphosphate-lyase [cyclizing, (+)-T-muurolol-forming], no gene assigned.
- UDP-L-rhamnose + alpha-D-Galacturonosyl-[(1->2)-alpha-L-rhamnosyl-(1->4)-alpha-D-galacturonosyl]n => UDP + [(1->2)-alpha-L-Rhamnosyl-(1->4)-alpha-D-galacturonosyl]n in the cytosol. UDP-beta-L-rhamnose:rhamnogalacturonan I 4-rhamnosyltransferase (configuration-inverting), no gene assigned.
- Taurodeoxycholate + H2O => Deoxycholic acid + Taurine in the cytosol. taurodeoxycholate amidohydrolase, encoded by K01442.
- 2',3'-Cyclic nucleotide + H2O => Nucleoside 3'-phosphate in the cytosol. nucleoside-2',3'-cyclic-phosphate 3'-nucleotidohydrolase, no gene assigned.
- trans,trans-Farnesyl diphosphate + H2O => Cubebol + Diphosphate in the cytosol. (2E,6E)-farnesyl-diphosphate diphosphate-lyase (cyclizing, cubebol-forming), no gene assigned.
- ATP + 3-Hydroxybenzoate + CoA => AMP + Diphosphate + 3-Hydroxybenzoyl-CoA in the cytosol. 3-hydroxybenzoate:CoA ligase (AMP-forming), no gene assigned.
- Chitobiose + H2O => 2 N-Acetyl-D-glucosamine in the cytosol. R06141, no gene assigned.
- [Pyruvate kinase] phosphate + H2O => [Pyruvate kinase] + Orthophosphate in the cytosol. [pyruvate kinase] phosphate phosphohydrolase, no gene assigned.
- tRNA precursor + 2 CTP + ATP => tRNA with a 3' CCA end + 3 Diphosphate in the cytosol. CTP,CTP,ATP:tRNA cytidylyl,cytidylyl,adenylyltransferase, encoded by K00974 or K07558.
- GDP-6-deoxy-alpha-D-altrose + Sordaricin => 4'-O-Demethylsordarin + GDP in the cytosol. GDP-6-deoxy-alpha-D-altrose:sordaricin 6-deoxy-D-altrosyltransferase, no gene assigned.
- Tetrahydropteridine + NAD+ => Dihydropteridine + NADH + H+ in the cytosol. 5,6,7,8-tetrahydropteridine:NAD+ oxidoreductase, no gene assigned.
- trans,trans-Farnesyl diphosphate => alpha-Copaene + Diphosphate in the cytosol. (2E,6E)-farnesyl-diphosphate diphosphate-lyase (cyclizing, alpha-copaene-forming), no gene assigned.
- UDP-glucose + 4-Hydroxymandelonitrile => UDP + Taxiphyllin in the cytosol. UDPglucose:4-hydroxymandelonitrile glucosyltransferase, no gene assigned.
- ATP + Levoglucosan + H2O => ADP + D-Glucose 6-phosphate in the cytosol. ATP:1,6-anhydro-beta-D-glucopyranose 6-phosphotransferase (hydrolyzing), no gene assigned.
- UDP-glucose + 2'-Hydroxy-beta-oxodihydrochalcone => UDP + 3'-(beta-D-Glucopyranosyl)-2'-hydroxy-beta-oxodihydrochalcone in the cytosol. UDP-alpha-D-glucose:2'-hydroxy-beta-oxodihydrochalcone C6/8-beta-D-glucosyltransferase, no gene assigned.
- trans,octacis-Decaprenylphospho-beta-D-arabinofuranose + NAD+ => trans,octacis-Decaprenylphospho-beta-D-erythro-pentofuranosid-2-ulose + NADH + H+ in the cytosol. trans,octacis-decaprenylphospho-beta-D-arabinofuranose:NAD+ 2-oxidoreductase, no gene assigned.
- (S,S)-Tartaric acid => Oxaloacetate + H2O in the cytosol. (S,S)-tartrate hydro-lyase (oxaloacetate-forming), no gene assigned.
- 2 Dimethylallyl diphosphate => Diphosphate + Lavandulyl diphosphate in the cytosol. dimethylallyl-diphosphate:dimethylallyl-diphosphate dimethylallyltransferase (lavandulyl-diphosphate-forming), no gene assigned.
- Pseudopaline + NADP+ + H2O => N-[(3S)-3-Amino-3-carboxypropyl]-L-histidine + 2-Oxoglutarate + NADPH + H+ in the cytosol. pseudopaline:NADP+ oxidoreductase [N-[(3S)-3-amino-3-carboxypropyl]-L-histidine]-forming, no gene assigned.
- erythro-3-Hydroxy-Ls-aspartate => Oxaloacetate + Ammonia in the cytosol. erythro-3-hydroxy-Ls-aspartate ammonia-lyase (oxaloacetate-forming), no gene assigned.
- CMP-N-acetylneuraminate + beta-D-Galactosyl-1,3-N-acetyl-alpha-D-galactosaminyl-R => CMP + alpha-N-Acetylneuraminyl-2,3-beta-D-galactosyl-1,3-N-acetyl-alpha-D-galactosaminyl-R in the cytosol. CMP-N-acetylneuraminate:beta-D-galactoside alpha-2,3-N-acetylneuraminyltransferase, no gene assigned.
- ATP + 17-(4-Hydroxyphenyl)heptadecanoate => Diphosphate + 17-(4-Hydroxyphenyl)heptadecanoyl adenylate in the cytosol. R11537, encoded by K21059.
- ATP + L-Firefly luciferin + CoA => AMP + Diphosphate + L-Firefly luciferyl-CoA in the cytosol. (R)-4,5-dihydro-2-(6-hydroxy-1,3-benzothiazol-2-yl)thiazole-4-carboxylate:CoA ligase (AMP-forming), no gene assigned.
- Aspirin + H2O => Salicylate + Acetate in the cytosol. acetylsalicylate O-acetylhydrolase, no gene assigned.
- ATP + Salicylate => (Salicyl)adenylate + Diphosphate in the cytosol. salicylate:CoA ligase (AMP-forming), no gene assigned.
- (Salicyl)adenylate + Peptidyl-carrier protein => AMP + Salicyl-[peptidyl-carrier protein] in the cytosol. R12804, no gene assigned.
- (Salicyl)adenylate + CoA => AMP + 2-Hydroxybenzoyl-CoA in the cytosol. salicylate:CoA ligase (AMP-forming), no gene assigned.
- 2-Hydroxybenzoyl-CoA + NADH + H+ + Oxygen => Gentisyl-CoA + NAD+ + H2O in the cytosol. salicyloyl-CoA,NADH:oxygen oxidoreductase (5-hydroxylating), no gene assigned.
- Salicylate => Phenol + CO2 in the cytosol. salicylate carboxy-lyase, no gene assigned.
- ATP + Salicylate + Peptidyl-carrier protein => AMP + Diphosphate + Salicyl-[peptidyl-carrier protein] in the cytosol. salicylate:holo-[non-ribosomal peptide synthase] ligase, no gene assigned.
- ATP + Salicylate + CoA => AMP + Diphosphate + 2-Hydroxybenzoyl-CoA in the cytosol. salicylate:CoA ligase (AMP-forming), no gene assigned.
- Aldopyranose + NADP+ => Aldono-1,5-lactone + NADPH + H+ in the cytosol. an aldopyranose:NADP+ 1-oxidoreductase, no gene assigned.
- D-Glucaro-1,4-lactone => 5-Dehydro-4-deoxy-D-glucarate in the cytosol. D-glucaro-1,4-lactone lyase (ring-opening), no gene assigned.
- N-Carbamoyl-L-amino acid + H2O => L-Amino acid + Ammonia + CO2 in the cytosol. N-carbamoyl-L-amino acid amidohydrolase, no gene assigned.
- (2S,3R)-2-Hydroxy-3-(indol-3-yl)butanoate + NAD+ => (R)-3-(Indol-3-yl)-2-oxobutyrate + NADH + H+ in the cytosol. (2S,3R)-2-hydroxy-3-(indol-3-yl)butanoate:NAD+ oxidoreductase, no gene assigned.
- 3-Carbamoyl-2-phenylpropionaldehyde => Atropaldehyde + CO2 + Ammonia in the cytosol. rxn12036, no gene assigned.
- Secalciferol + 2 Reduced adrenal ferredoxin + 2 H+ + Oxygen => Calcitetrol + Oxidized adrenal ferredoxin + H2O in the cytosol. secalciferol,adrenodoxin:oxygen oxidoreductase (1-hydroxylating), encoded by K07438.
- Farnesol => Farnesal in the cytosol. rxn11531, no gene assigned.
- UDP-N-acetyl-D-glucosamine + (GlcNAc)4 (Man)3 (Asn)1 => UDP + (GlcNAc)5 (Man)3 (Asn)1 in the cytosol. R07623, encoded by K09661.
- UDP-N-acetyl-D-glucosamine + (GlcNAc)5 (Man)3 (Asn)1 => UDP + (GlcNAc)6 (Man)3 (Asn)1 in the cytosol. R07625, encoded by K09661.
- 2 Glutathione amide + Hydrogen peroxide => Glutathione amide disulfide + 2 H2O in the cytosol. glutathione amide:hydrogen-peroxide oxidoreductase, no gene assigned.
- Carbon disulfide + H2O => Carbonyl sulfide + Hydrogen sulfide in the cytosol. carbon-disulfide hydrogen-sulfide-lyase (carbonyl-sulfide-forming), encoded by K20499.
- Carbonyl sulfide + H2O => CO2 + Hydrogen sulfide in the cytosol. carbonyl-sulfide hydrogen-sulfide-lyase (decarboxylating), encoded by K20499.
- Taxifolin + NADH + H+ => 2-Hydroxy-1-(2,4,6-trihydroxyphenyl)-3-(3,4-dihydroxyphenyl)propan-1-one + NAD+ in the cytosol. R13070, no gene assigned.
- (GlcNAc)1 (Man)2 + H2O => (GlcNAc)1 (Man)1 + D-Mannose in the cytosol. R08718_c, encoded by K12311 or K12312.
- Parathion => Paraoxon in the cytosol. parathion oxidoreductase, no gene assigned.
- L-threo-7,8-Dihydrobiopterin + NADP+ => Sepiapterin + NADPH + H+ in the cytosol. L-threo-7,8-dihydrobiopterin:NADP+ oxidoreductase, encoded by K17745.
- Sepiapterin + H2O => Xanthopterin-B2 + Ammonia in the cytosol. sepiapterin aminohydrolase, no gene assigned.
- Asperlicin C + NADPH + H+ + Oxygen => Asperlicin E + NADP+ + H2O in the cytosol. asperlicin C,NADPH:oxygen oxidoreductase, no gene assigned.
- 9alpha-Copalyl diphosphate => Aphidicol-16-ene in the cytosol. rxn04187, encoded by K12928.
- Aphidicol-16-ene => Aphidicolin in the cytosol. rxn04190, no gene assigned.
- Stachydrine + NADPH + H+ + Oxygen => N-Methyl-L-proline + Formaldehyde + NADP+ + H2O in the cytosol. L-proline betaine,NADPH:oxygen oxidoreductase (formaldehyde-forming), no gene assigned.
- Protein dithiol + NADP+ => Protein disulfide + NADPH + H+ in the cytosol. protein-dithiol:NADP+ oxidoreductase;, no gene assigned.
- 2-Aminoethylphosphonate + Hydrogen peroxide => Ethanolamine + Orthophosphate in the cytosol. rxn02962, no gene assigned.
- UDP-glucose + cis-p-Coumarate => 4'-O-beta-D-Glucosyl-cis-p-coumarate + UDP in the cytosol. UDPglucose:cis-p-coumarate beta-D-glucosyltransferase, no gene assigned.
- Ubiquinol + NAD+ => Ubiquinone + NADH + H+ in the cytosol. NADH:ubiquinone oxidoreductase, no gene assigned.
- 3-Hydroxyphenylacetate + Oxygen + NADH + H+ => Homogentisate + NAD+ + H2O in the cytosol. 3-hydroxyphenylacetate,NADH:oxygen oxidoreductase (6-hydroxylating), no gene assigned.
- L-Mimosine + H2O => 3-Hydroxy-4H-pyrid-4-one + Pyruvate + Ammonia in the cytosol. (2S)-2-amino-3-[3-hydroxy-4-oxopyridin-1(4H)-yl]propanoate 3-hydroxy-4H-pyrid-4-one-lyase (2-aminoprop-2-enoate-forming), no gene assigned.
- 16alpha-Hydroxypregnenolone => 16,17-Didehydropregnenolone + H2O in the cytosol. 16-alpha-hydroxypregnenolone hydro-lyase, no gene assigned.
- Nucleoside triphosphate => 5'-Triphospho-[mRNA] + Diphosphate in the cytosol. nucleoside-triphosphate:nucleoside-triphosphate nucleotidyltransferase (DNA-directed), no gene assigned.
- 5'-Triphospho-[mRNA] + H2O => (5')ppPur-mRNA + Orthophosphate in the cytosol. 5'-triphospho-[mRNA] phosphohydrolase, encoded by K01098 or K13917.
- GTP + (5')ppPur-mRNA => Diphosphate + G(5')pppPur-mRNA in the cytosol. GTP:mRNA guanylyltransferase, encoded by K00987 or K13917.
- 5'-Triphospho-[mRNA] + GDP => Diphosphate + G(5')pppPur-mRNA in the cytosol. 5'-triphospho-mRNA:GDP 5'-phosphopolyribonucleotidyltransferase [G(5')ppp-mRNA-forming], no gene assigned.
- 5'-Triphospho-[mRNA] + H2O => 5'-Phospho-[mRNA] + Diphosphate in the cytosol. 5'-triphospho-[mRNA] diphosphatase, encoded by K08311.
- Geranyl diphosphate + H2O => 1,8-Cineole + Diphosphate in the cytosol. geranyl-diphosphate diphosphate-lyase (cyclizing, 1,8-cineole-forming), no gene assigned.
- 1,8-Cineole + [Reduced NADPH---hemoprotein reductase] + Oxygen => 2-exo-Hydroxy-1,8-cineole + [Oxidized NADPH---hemoprotein reductase] + H2O in the cytosol. 1,8-cineole,[reduced NADPH---hemoprotein reductase]:oxygen oxidoreductase (2-exo-hydroxylating), no gene assigned.
- (GlcA)1 (GlcN)1 (S)2 + H2O => N,6-O-Disulfo-D-glucosamine + D-Glucuronate in the cytosol. R06143, no gene assigned.
- N,6-O-Disulfo-D-glucosamine + H2O => N-Sulfo-D-glucosamine + Sulfate in the cytosol. N,6-O-disulfo-D-glucosamine 6-sulfohydrolase, no gene assigned.
- N-Sulfo-D-glucosamine + H2O => D-Glucosamine + Sulfate in the cytosol. N-sulfo-D-glucosamine sulfohydrolase, no gene assigned.
- ITP + D-Glucosamine => IDP + D-Glucosamine 6-phosphate in the cytosol. ITP:D-glucosamine 6-phosphotransferase, no gene assigned.
- D-Glucosamine + Chitosan => Chitosan + H2O in the cytosol. R06225, no gene assigned.
- Chitosan + H2O => Chitosan + Chitosan in the cytosol. 2,6-beta-D-Fructan fructanohydrolase, no gene assigned.
- D-Glucosamine + Oxygen + H2O => 2-Amino-2-deoxy-D-gluconate + Hydrogen peroxide in the cytosol. D-glucosamine:oxygen 1-oxidoreductase, no gene assigned.
- 2-Amino-2-deoxy-D-gluconate => (2Z,4S,5R)-2-Amino-4,5,6-trihydroxyhex-2-enoate + H2O in the cytosol. R10773, no gene assigned.
- (2Z,4S,5R)-2-Amino-4,5,6-trihydroxyhex-2-enoate => (4S,5R)-4,5,6-Trihydroxy-2-iminohexanoate in the cytosol. R10774, no gene assigned.
- (4S,5R)-4,5,6-Trihydroxy-2-iminohexanoate + H2O => 2-Dehydro-3-deoxy-D-gluconate + Ammonia in the cytosol. R10775, no gene assigned.
- 2-Dehydro-3-deoxy-D-gluconate + NADP+ => (4S,5S)-4,5-Dihydroxy-2,6-dioxohexanoate + NADPH + H+ in the cytosol. 2-dehydro-3-deoxy-D-gluconate:NADP+ 6-oxidoreductase, no gene assigned.
- 2-Amino-2-deoxy-D-gluconate => Aminosugar in the cytosol. rxn06642, no gene assigned.
- ADP + D-Glucosamine => AMP + D-Glucosamine 6-phosphate in the cytosol. ADP:D-glucosamine 6-phosphotransferase, encoded by K08074.
- dATP + D-Glucosamine => dADP + D-Glucosamine 6-phosphate in the cytosol. dATP:D-glucosamine 6-phosphotransferase, no gene assigned.
- N-Acylneuraminate 9-phosphate + H2O => N-Acylneuraminate + Orthophosphate in the cytosol. N-acylneuraminate-9-phosphate phosphohydrolase, no gene assigned.
- CTP + N-Acylneuraminate => Diphosphate + CMP-N-acylneuraminate in the cytosol. CTP:N-acylneuraminate cytidylyltransferase, no gene assigned.
- CMP-N-acylneuraminate + H2O => CMP + N-Acylneuraminate in the cytosol. CMP-N-acylneuraminate N-acylneuraminohydrolase, no gene assigned.
- Nucleoside triphosphate + Deoxycytidine => NDP + dCMP in the cytosol. NTP:deoxycitidine 5'-phosphotransferase, no gene assigned.
- 2 Dimethylallyl diphosphate + Aspulvinone E => 2 Diphosphate + Aspulvinone H in the cytosol. dimethylallyl-diphosphate:aspulvinone-E dimethylallyltransferase, no gene assigned.
- N-Acyl-D-glucosamine => N-Acyl-D-mannosamine in the cytosol. N-acyl-D-glucosamine 2-epimerase, no gene assigned.
- ATP + N-Acyl-D-mannosamine => ADP + N-Acyl-D-mannosamine 6-phosphate in the cytosol. ATP:N-acyl-D-mannosamine 6-phosphotransferase, no gene assigned.
- N-Acyl-D-mannosamine 6-phosphate => N-Acyl-D-glucosamine 6-phosphate in the cytosol. N-acyl-D-glucosamine 6-phosphate 2-epimerase, no gene assigned.
- N-Acyl-D-mannosamine + NAD+ => N-Acyl-D-mannosaminolactone + NADH + H+ in the cytosol. N-acyl-D-mannosamine:NAD+ 1-oxidoreductase, no gene assigned.
- D-Dopachrome => 5,6-Dihydroxyindole + CO2 in the cytosol. D-dopachrome carboxy-lyase, no gene assigned.
- 5,6-Dihydroxyindole + CO2 => 2-Carboxy-2,3-dihydro-5,6-dihydroxyindole in the cytosol. rxn03338, no gene assigned.
- Sphinganine + FAD => FADH2 + Sphingosine in the cytosol. rxn02135, no gene assigned.
- trans,trans-Farnesyl diphosphate + H2O => Kunzeaol + Diphosphate in the cytosol. (2E,6E)-farnesyl-diphosphate diphosphate-lyase (kunzeaol forming), no gene assigned.
- Dimethyl sulfide + NADH + H+ + Oxygen => Dimethyl sulfoxide + NAD+ + H2O in the cytosol. dimethyl sulfide,NADH:oxygen oxidoreductase (S-oxidizing), no gene assigned.
- Dimethyl sulfoxide + NADH + H+ + Oxygen => Dimethyl sulfone + NAD+ + H2O in the cytosol. dimethyl sulfoxide,NADH:oxygen oxidoreductase (S-oxidizing), no gene assigned.
- Dolichyl phosphate D-mannose + H2O => Dolichyl phosphate + D-Mannose in the cytosol. dolichyl-beta-D-mannosyl-phosphate dolichylphosphohydrolase, no gene assigned.
- Ethylbenzene + H2O => 1-Phenylethanol + 2 H+ in the cytosol. rxn03787, no gene assigned.
- tert-Amyl alcohol + NADPH + H+ + Oxygen => Isoprenyl alcohol + NADP+ + 2 H2O in the cytosol. tert-amyl alcohol,NADPH:oxygen oxidoreductase (1,2-dehydrogenating), no gene assigned.
- 2 GTP => Diphosphate + P1,P4-Bis(5'-guanosyl) tetraphosphate in the cytosol. GTP:GTP guanylyltransferase, no gene assigned.
- ADP + H2O => IDP + Ammonia in the cytosol. ADP aminohydrolase, no gene assigned.
- 3alpha-Hydroxysteroid + NAD+ => 3-Oxosteroid + NADH + H+ in the cytosol. 3alpha-hydroxysteroid:NAD+ 3-oxidoreductase, no gene assigned.
- Peptide tryptophan + Oxygen => Peptide formylkynurenine in the cytosol. peptide-tryptophan:oxygen 2,3-oxidoreductase (decyclizing), no gene assigned.
- Juglone + H2O => Naphthalene-1,2,4,8-tetrol in the cytosol. naphthalene-1,2,4,8-tetrol hydro-lyase (juglone-forming), no gene assigned.
- 2 Naphthalene-1,2,4,8-tetrol + Oxygen => 2 3,5-Dihydroxy-1,4-naphthoquinone + 2 H2O in the cytosol. naphthalene-1,2,4,8-tetrol:oxygen oxidoreductase, no gene assigned.
- 4-Hydroxyphenylacetate + H+ => 4-Cresol + CO2 in the cytosol. 4-hydroxyphenylacetate carboxy-lyase, no gene assigned.
- 4-Cresol + Oxygen + NADPH + H+ => 4-Methylcatechol + NADP+ + H2O in the cytosol. 4-cresol,NADPH:oxogen oxidoreductase (2-hydroxylating), no gene assigned.
- 4-Cresol + 2 Oxidized azurin + H2O => p-Hydroxybenzyl alcohol + 2 Reduced azurin + 2 H+ in the cytosol. R12133, no gene assigned.
- p-Hydroxybenzyl alcohol + 2 Oxidized azurin => 4-Hydroxybenzaldehyde + 2 Reduced azurin + 2 H+ in the cytosol. R12134, no gene assigned.
- L-Idonate + NADP+ => 2-Dehydro-L-idonate + NADPH + H+ in the cytosol. L-idonate:NADP+ 2-oxidoreductase, no gene assigned.
- 2-Dehydro-L-idonate + NADP+ => 2,5-Didehydro-D-gluconate + NADPH + H+ in the cytosol. 2-dehydro-L-idonate:NADP+ 5-oxidoreductase, encoded by K06221.
- trans,trans-Farnesyl diphosphate => beta-Copaene + Diphosphate in the cytosol. (2E,6E)-farnesyl-diphosphate diphosphate-lyase (cyclizing, beta-copaene-forming), no gene assigned.
- S-Methyl-5-thio-D-ribulose 1-phosphate => S-Methyl-1-thio-D-ribulose 5-phosphate in the cytosol. S-methyl-5-thio-D-ribulose 1-phosphate 1,3-isomerase, no gene assigned.
- ATP + Low-density lipoprotein L-serine => ADP + Low-density lipoprotein O-phospho-L-serine in the cytosol. ATP:2,3,2',3'-tetrakis(3-hydroxytetradecanoyl)-D-glucosaminyl-beta-D-1,6-glucosaminyl-beta-phosphate 4-O'-phosphotransferase, no gene assigned.
- 2-Oxoaldehyde + NAD+ + H2O => 2-Oxo acid + NADH + H+ in the cytosol. 2-oxoaldehyde:NAD+ 2-oxidoreductase, no gene assigned.
- Retinyl ester + H2O => 13-cis-Retinol + Fatty acid in the cytosol. all-trans-retinyl ester acylhydrolase, 13-cis retinol forming, no gene assigned.
- 3beta-Hydroxysteroid-4alpha-carboxylate + NADP+ => 3-Oxosteroid + CO2 + NADPH + H+ in the cytosol. 3beta-hydroxysteroid-4alpha-carboxylate:NADP+ 3-oxidoreductase (decarboxylating), no gene assigned.
- Tetradecanoyl-CoA + NADPH + H+ + Oxygen => (E)-11-Tetradecenoyl-CoA + NADP+ + 2 H2O in the cytosol. n-tetradecanoyl-CoA,NADPH:O2 oxidoreductase [11-(E) desaturating], no gene assigned.
- Oligoglycosylglucosylceramide + H2O => Oligoglycosylglucose + N-Acylsphingosine in the cytosol. oligoglycosylglucosylceramide glycohydrolase, no gene assigned.
- UDP-D-glucose + N-Acylsphingosine => UDP + Glucosylceramide in the cytosol. UDPglucose:N-acylsphingosine D-glucosyltransferase, encoded by K00720.
- Glucosylceramide + UDP-D-galactose => Lactosylceramide + UDP in the cytosol. rxn02408, encoded by K07553.
- Lactosylceramide + CMP-N-acetylneuraminate => GM3 + CMP in the cytosol. CMP-N-acetylneuraminate:lactosylceramide alpha-2,6-N-acetylneuraminyltransferase, no gene assigned.
- Lactosylceramide + H2O => Glucosylceramide + D-Galactose in the cytosol. beta-D-Galactosyl-1,4-beta-D-glucosylceramide galactohydrolase, no gene assigned.
- UDP-D-galactose + N-Acylsphingosine => UDP + Galactosylceramide in the cytosol. UDPgalactose:N-acylsphingosine D-galactosyltransferase, encoded by K04628.
- 3'-Phosphoadenylyl sulfate + Galactosylceramide => Adenosine 3',5'-bisphosphate + Sulfatide in the cytosol. 3'-Phosphoadenylylsulfate:galactosylceramide 3'-sulfotransferase, no gene assigned.
- Sulfatide + H2O => Galactosylceramide + Sulfate in the cytosol. Sulfatide sulfohydrolase, no gene assigned.
- Galactosylceramide + UDP-D-galactose => Galabiosylceramide + UDP in the cytosol. R06234, no gene assigned.
- Galabiosylceramide + H2O => Galactosylceramide + D-Galactose in the cytosol. R06094, encoded by K01189 or K07406 or K07407.
- Galabiosylceramide + 3'-Phosphoadenylyl sulfate => Digalactosylceramide sulfate + Adenosine 3',5'-bisphosphate in the cytosol. 3'-phosphoadenylyl-sulfate:galactosylceramide 3'-sulfotransferase, no gene assigned.
- N-Acylsphingosine + H2O => Carboxylate + Sphingosine in the cytosol. N-acylsphingosine amidohydrolase, no gene assigned.
- UDP-glucose + Indoxyl => UDP + Indican in the cytosol. rxn04131, no gene assigned.
- trans,trans-Farnesyl diphosphate + H2O => 10-epi-gamma-Eudesmol + Diphosphate in the cytosol. (2E,6E)-farnesyl-diphosphate diphosphate-lyase (10-epi-gamma-eudesmol-forming), no gene assigned.
- (3R)-3-Hydroxyacyl-[acyl-carrier protein] + UDP-2-acetamido-3-amino-2,3-dideoxy-alpha-D-glucopyranose => Acyl-carrier protein + UDP-2-acetamido-2,3-dideoxy-3-{[(3R)-3-hydroxyacyl]amino}-alpha-D-glucopyranose in the cytosol. (3R)-3-hydroxyacyl-[acyl-carrier-protein]:UDP-2-acetamido-3-amino-2,3-dideoxy-alpha-D-glucopyranose 3-N-[(3R)-hydroxyacyl]transferase, no gene assigned.
- UDP-N-acetyl-alpha-D-glucosamine + alpha-D-Mannosyl-1,6-(N-acetyl-beta-D-glucosaminyl-1,2-alpha-D-mannosyl-1,3)-beta-D-mannosyl-R => UDP + N-Acetyl-beta-D-glucosaminyl-1,2-alpha-D-mannosyl-1,6-(N-acetyl-beta-D-glucosaminyl-1,2-alpha-D-mannosyl-1,3)-beta-D-mannosyl-R in the cytosol. UDP-N-acetyl-D-glucosamine:glycoprotein (N-acetyl-D-glucosamine to alpha-D-mannosyl-1,6-(R1)-beta-D-mannosyl-R2) beta-1,2-N-acetyl-D-glucosaminyltransferase, no gene assigned.
- trans,trans-Farnesyl diphosphate + H2O => alpha-Eudesmol + Diphosphate in the cytosol. (2E,6E)-farnesyl-diphosphate diphosphate-lyase (alpha-eudesmol-forming), no gene assigned.
- Prenyl-L-cysteine + Oxygen + H2O => Prenal + L-Cysteine + Hydrogen peroxide in the cytosol. S-prenyl-L-cysteine:oxygen oxidoreductase, no gene assigned.
- Laminaribiose + Orthophosphate => D-Glucose + D-Glucose 1-phosphate in the cytosol. 3-beta-D-glucosyl-D-glucose:phosphate alpha-D-glucosyltransferase, no gene assigned.
- N-Formyl-L-methionylaminoacyl-tRNA + H2O => Formate + L-Methionylaminoacyl-tRNA in the cytosol. N-formyl-L-methionylaminoacyl-tRNA amidohydrolase, no gene assigned.
- ATP + Dephospho-CoA => 2'-(5-Triphosphoribosyl)-3'-dephospho-CoA + Adenine in the cytosol. ATP:3'-dephospho-CoA 5-triphospho-alpha-D-ribosyltransferase, encoded by K05966 or K13927 or K13930.
- 2'-(5-Triphosphoribosyl)-3'-dephospho-CoA + Apo-[acyl-carrier protein] => Acyl-carrier protein + Diphosphate in the cytosol. 2'-(5-triphosphoribosyl)-3'-dephospho-CoA:apo-malonate-decarboxylase 2'-(5-phosphoribosyl)-3'-dephospho-CoA-transferase, encoded by K05964 or K13927 or K13934.
- 8-Oxo-dGTP + H2O => 8-Oxo-dGDP + Orthophosphate in the cytosol. 8-oxo-dGTP diphosphohydrolase, no gene assigned.
- 8-Oxo-dGDP + H2O => 8-Oxo-dGMP + Orthophosphate in the cytosol. 8-oxo-dGDP phosphohydrolase, no gene assigned.
- trans,trans-Farnesyl diphosphate + H2O => 7-epi-alpha-Eudesmol + Diphosphate in the cytosol. (2E,6E)-farnesyl-diphosphate diphosphate-lyase (cyclizing, 7-epi-alpha-eudesmol-forming), no gene assigned.
- Citramalyl-CoA => Itaconyl-CoA + H2O in the cytosol. citramalyl-CoA hydro-lyase, no gene assigned.
- 3-Methyloxindole + NADP+ => 3-Methyleneoxindole + NADPH + H+ in the cytosol. 3-methyloxindole:NADP+ oxidoreductase, no gene assigned.
- 3,4-Dihydroxybenzoate => Gallate in the cytosol. rxn01198, no gene assigned.
- Gallate + Oxygen => (1E,3E)-4-Hydroxybuta-1,3-diene-1,2,4-tricarboxylate in the cytosol. gallate:oxygen 4,5-oxidoreductase (decyclizing), encoded by K04099 or K04100 or K04101.
- Gallate + Oxygen => 2-Pyrone-4,6-dicarboxylate + H2O in the cytosol. gallate:oxygen 3,4-oxidoreductase (decyclizing), encoded by K00448 or K00449.
- Iminoaspartate + H2O => Oxaloacetate + Ammonia in the cytosol. R13023, no gene assigned.
- ATP + 2,3-Dihydroxybenzoate => Diphosphate + (2,3-Dihydroxybenzoyl)adenylate in the cytosol. ATP:2,3-dihydroxybenzoate adenylyltransferase, no gene assigned.
- (2,3-Dihydroxybenzoyl)adenylate + Aryl-carrier protein => AMP + 2,3-Dihydroxybenzoyl-[aryl-carrier protein] in the cytosol. R12776, no gene assigned.
- Alkylmercury + H+ => Alkane + Mercury(2+) in the cytosol. alkylmercury mercuric-lyase (alkane-forming), no gene assigned.
- Alkane + Hydrogen peroxide => ROH + H2O in the cytosol. substrate:hydrogen peroxide oxidoreductase (RH-hydroxylating or -epoxidising), no gene assigned.
- Alkane + Hydrobromic acid + Hydrogen peroxide => RBr + 2 H2O in the cytosol. bromide:hydrogen-peroxide oxidoreductase, no gene assigned.
- UDP-N-acetyl-D-galactosamine + (Gal)2 (GlcNAc)2 (S)3 => UDP + (Gal)2 (GlcNAc)3 (S)3 in the cytosol. R07616, encoded by K09664.
- Sporulenol => Tetraprenyl-beta-curcumene + H2O in the cytosol. R10269, no gene assigned.
- 3-(4-Hydroxyphenyl)pyruvate + Oxygen => 4-Hydroxymandelate + CO2 in the cytosol. 4-hydroxyphenylpyruvate:oxygen oxidoreductase (decarboxylating), no gene assigned.
- ATP + Dihydrostreptomycin 6-phosphate => ADP + Dihydrostreptomycin 3'alpha,6-bisphosphate in the cytosol. ATP:dihydrostreptomycin-6-phosphate 3'alpha-phosphotransferase, no gene assigned.
- 2 Inosine + Oxygen => 2 5'-Oxoinosine + 2 H2O in the cytosol. inosine:oxygen 5'-oxidoreductase, no gene assigned.
- 2 5'-Oxoinosine + Oxygen => 2 9-Riburonosylhypoxanthine in the cytosol. 5'-oxoinosine:oxygen 5'-oxidoreductase, no gene assigned.
- trans,trans-Farnesyl diphosphate + H2O => (+)-(2S,3R,9R)-Pristinol + Diphosphate in the cytosol. (2E,6E)-farnesyl-diphosphate diphosphate-lyase [cyclizing, (+)-(2S,3R,9R)-pristinol-forming], no gene assigned.
- Secondary-alkyl amine + NAD+ + H2O => Ketone + NADH + Ammonia + H+ in the cytosol. secondary-alkyl amine:NAD+ oxidoreductase (deaminating), no gene assigned.
- (20S)-19,20-Dihydrovomilenine + NADP+ => Vomilenine + NADPH + H+ in the cytosol. (20S)-19,20-dihydrovomilenine:NADP+ 19,20-oxidoreductase, no gene assigned.
- N-Methylhexanamide + H2O => Hexanoic acid + Methylamine in the cytosol. N-methylhexanamide amidohydrolase, no gene assigned.
- all-trans-8'-Apo-beta-carotenal + Oxygen => Retinal + (2E,4E,6E)-2,6-Dimethylocta-2,4,6-trienedial in the cytosol. all-trans-8'-apo-beta-carotenal:oxygen 15,15'-oxidoreductase (bond-cleaving), encoded by K00464.
- Retinal => all-trans-Dehydroretinal in the cytosol. rxn01535, no gene assigned.
- all-trans-Dehydroretinal => 11-cis-Dehydroretinal in the cytosol. rxn03416, no gene assigned.
- 11-cis-Dehydroretinal => Porphyropsin in the cytosol. rxn03418, no gene assigned.
- all-trans-Dehydroretinal => Porphyropsin in the cytosol. rxn03417, no gene assigned.
- (GlcNAc)2 (Man)9 + H2O => (GlcNAc)2 (Man)8 + D-Mannose in the cytosol. Man9GlcNAc2-[protein]2-alpha-mannohydrolase (configuration-inverting), no gene assigned.
- 1,2-Dihydro-beta-NAD + H+ + Oxygen => NAD+ + Hydrogen peroxide in the cytosol. 1,2-dihydro-beta-NAD:oxygen oxidoreductase (H2O2-forming), no gene assigned.
- 7-O-Methylluteone + NADPH + H+ + Oxygen => Dihydrofurano derivative + NADP+ + H2O in the cytosol. 7-O-methylluteone:O2 oxidoreductase, no gene assigned.